Cell Envelope Biosynthesis in an organism or community that the file does not name
Subsystem of Chalmers_halov2 (helloftroy/PhD-Programs), a genome-scale metabolic model of an organism or community that the file does not name. It holds 90 reactions and 18 genes.
The model file names no subsystems; reactions are grouped by the subsystem or pathway that their identifiers have in BiGG, VMH, KEGG or MetaCyc, so a group may be only a fragment of its pathway.

reaction | equation | compartment | EC | gene rule | PMID
Glucosamine-1-phosphate N-acetyltransferase | Acetyl-CoA + D-Glucosamine 1-phosphate => N-Acetyl-D-glucosamine 1-phosphate + CoA + H+ | cytosol | 2.3.1.157, 2.3.1.4 | TD01GL003773 | -
UDP-N-acetylglucosamine diphosphorylase | N-Acetyl-D-glucosamine 1-phosphate + H+ + UTP => Diphosphate + UDP-N-acetyl-D-glucosamine | cytosol | 2.7.7.23 | TD01GL003773 | -
UDP-N-acetylglucosamine-N-acetylmuramyl-(pentapeptide)pyrophosphoryl-undecaprenol N-acetylglucosamine transferase | Undecaprenyl-diphospho-N-acetylmuramoyl-L-alanyl-D-glutamyl-meso-2,6-diaminopimeloyl-D-alanyl-D-alanine + UDP-N-acetyl-D-glucosamine => H+ + UDP + Undecaprenyl-diphospho-N-acetylmuramoyl-(N-acetylglucosamine)-L-ala-D-glu-meso-2,6-diaminopimeloyl-D-ala-D-ala | cytosol | 2.4.1.227 | TD01GL002301 | -
Undecaprenyl-diphosphatase | H2O + Undecaprenyl diphosphate => Phosphate + H+ + Undecaprenyl phosphate | cytosol | - | TD01GL003775 | -
Phospho-N-acetylmuramoyl-pentapeptide-transferase (meso-2,6-diaminopimelate) | UDP-N-acetylmuramoyl-L-alanyl-D-glutamyl-meso-2,6-diaminopimeloyl-D-alanyl-D-alanine + Undecaprenyl phosphate => Undecaprenyl-diphospho-N-acetylmuramoyl-L-alanyl-D-glutamyl-meso-2,6-diaminopimeloyl-D-alanyl-D-alanine + UMP | cytosol | 2.7.8.13 | TD01GL002304 | -
Undecaprenyl-phosphate glucose phosphotransferase | UDPglucose + Undecaprenyl phosphate <=> UMP + Undecaprenol-diphosphate-glucose | cytosol | - | TD01GL002531 | -
Undecaprenyl-diphosphatase (periplasm) | H2O + Undecaprenyl diphosphate => Phosphate + H+ + Undecaprenyl phosphate | periplasm | - | TD01GL003775 | -
UDP-N-acetylmuramoyl-L-alanyl-D-glutamyl-meso-2,6-diaminopimelate synthetase | ATP + Meso-2,6-Diaminoheptanedioate + UDP-N-acetylmuramoyl-L-alanyl-D-glutamate => ADP + Phosphate + H+ + UDP-N-acetylmuramoyl-L-alanyl-D-gamma-glutamyl-meso-2,6-diaminopimelate | cytosol | 6.3.2.13 | TD01GL002306 | -
UDP-N-acetylmuramoyl-L-alanyl-D-glutamyl-meso-2,6-diaminopimeloyl-D-alanyl-D-alanine synthetase | ATP + D-Alanyl-D-alanine + UDP-N-acetylmuramoyl-L-alanyl-D-gamma-glutamyl-meso-2,6-diaminopimelate => ADP + UDP-N-acetylmuramoyl-L-alanyl-D-glutamyl-meso-2,6-diaminopimeloyl-D-alanyl-D-alanine + Phosphate + H+ | cytosol | 6.3.2.10 | TD01GL002305 | -
Fatty-acid-CoA ligase (octadecenoate transport via vectoral Co-A coupling) | ATP [cytosol] + CoA [cytosol] + Octadecenoate (n-C18:1) [periplasm] + H+ [periplasm] => AMP [cytosol] + Diphosphate [cytosol] + H+ [cytosol] + Octadecenoyl-CoA (n-C18:1CoA) [cytosol] | several | - | TD01GL001277 | -
Fatty-acid-CoA thioesterase (octadecenoate) | H2O + Octadecenoyl-CoA (n-C18:1CoA) => CoA + Octadecenoate (n-C18:1) + H+ | cytosol | - | TD01GL003102 | -
Acyl-[acyl-carrier-protein] synthetase  (n-C18:1) | Acyl carrier protein + ATP + Octadecenoate (n-C18:1) => AMP + Diphosphate + Cis-octadec-11-enoyl-[acyl-carrier protein] (n-C18:1) | cytosol | - | TD01GL000828 and TD01GL002266 | -
Fatty-acid-CoA ligase (hexadecanoate transport via vectoral Co-A coupling) | ATP [cytosol] + CoA [cytosol] + Hexadecanoate (n-C16:0) [periplasm] + H+ [periplasm] => AMP [cytosol] + Palmitoyl-CoA (n-C16:0CoA) [cytosol] + Diphosphate [cytosol] + H+ [cytosol] | several | - | TD01GL001277 | -
Fatty-acid-CoA ligase (dodecanoate transport via vectoral Co-A coupling) | ATP [cytosol] + CoA [cytosol] + H+ [periplasm] + Dodecanoate (n-C12:0) [periplasm] => AMP [cytosol] + Dodecanoyl-CoA (n-C12:0CoA) [cytosol] + Diphosphate [cytosol] + H+ [cytosol] | several | - | TD01GL001277 | -
Fatty-acid-CoA thioesterase (dodecanoate) | H2O + Dodecanoyl-CoA (n-C12:0CoA) => CoA + H+ + Dodecanoate (n-C12:0) | cytosol | 3.1.2.2 | TD01GL003102 | -
Acyl-[acyl-carrier-protein] synthetase  (n-C12:0) | Acyl carrier protein + ATP + Dodecanoate (n-C12:0) => AMP + Diphosphate + Dodecanoyl-ACP (n-C12:0ACP) | cytosol | 6.2.1. | TD01GL000828 and TD01GL002266 | -
3-oxoacyl-[acyl-carrier-protein] synthase (n-C14:0) | Malonyl-[acyl-carrier protein] + H+ + Dodecanoyl-ACP (n-C12:0ACP) => 3-Oxotetradecanoyl-[acyl-carrier protein] + Acyl carrier protein + CO2 | cytosol | 2.3.1.86 | TD01GL002265 or TD01GL000147 | -
Acyl-[acyl-carrier-protein] synthetase  (n-C18:0) | Acyl carrier protein + ATP + Octadecanoate (n-C18:0) => AMP + Diphosphate + Octadecanoyl-ACP (n-C18:0ACP) | cytosol | 6.2.1.20 | TD01GL000828 and TD01GL002266 | -
Acyl-[acyl-carrier-protein] synthetase  (n-C16:1) | Acyl carrier protein + ATP + Hexadecenoate (n-C16:1) => AMP + Diphosphate + Cis-hexadec-9-enoyl-[acyl-carrier protein] (n-C16:1) | cytosol | - | TD01GL000828 and TD01GL002266 | -
3-oxoacyl-[acyl-carrier-protein] synthase (n-C18:1) | Malonyl-[acyl-carrier protein] + H+ + Cis-hexadec-9-enoyl-[acyl-carrier protein] (n-C16:1) => 3-oxo-cis-vacc-11-enoyl-[acyl-carrier protein] + Acyl carrier protein + CO2 | cytosol | 2.3.1.179 | TD01GL002265 | -
3-oxoacyl-[acyl-carrier-protein] reductase (n-C18:1) | 3-oxo-cis-vacc-11-enoyl-[acyl-carrier protein] + NADPH + H+ => (R)-3-hydroxy-cis-vacc-11-enoyl-[acyl-carrier protein] + NADP+ | cytosol | 1.1.1.100 | TD01GL002267 | -
3-hydroxyacyl-[acyl-carrier-protein] dehydratase (n-C18:1) | (R)-3-hydroxy-cis-vacc-11-enoyl-[acyl-carrier protein] => H2O + Trans-3-cis-11-vacceoyl-[acyl-carrier protein] | cytosol | 4.2.1.61 | TD01GL000534 or TD01GL000148 | -
Enoyl-[acyl-carrier-protein] reductase (NADPH) (n-C18:1) | NADPH + H+ + Trans-3-cis-11-vacceoyl-[acyl-carrier protein] => NADP+ + Cis-octadec-11-enoyl-[acyl-carrier protein] (n-C18:1) | cytosol | 1.3.1.10 | TD01GL002067 | -
Enoyl-[acyl-carrier-protein] reductase (NADH) (n-C18:1) | NADH + H+ + Trans-3-cis-11-vacceoyl-[acyl-carrier protein] => NAD+ + Cis-octadec-11-enoyl-[acyl-carrier protein] (n-C18:1) | cytosol | 1.3.1.9 | TD01GL002067 | -
Acyl-[acyl-carrier-protein] synthetase  (n-C14:1) | Acyl carrier protein + ATP + Tetradecenoate (n-C14:1) => AMP + Diphosphate + Cis-tetradec-7-enoyl-[acyl-carrier protein] (n-C14:1) | cytosol | 6.2.1.20 | TD01GL000828 and TD01GL002266 | -
3-oxoacyl-[acyl-carrier-protein] synthase (n-C16:1) | Malonyl-[acyl-carrier protein] + H+ + Cis-tetradec-7-enoyl-[acyl-carrier protein] (n-C14:1) => 3-oxo-cis-palm-9-eoyl-[acyl-carrier protein] + Acyl carrier protein + CO2 | cytosol | 2.3.1.41 | TD01GL000147 | -
3-oxoacyl-[acyl-carrier-protein] reductase (n-C16:1) | 3-oxo-cis-palm-9-eoyl-[acyl-carrier protein] + NADPH + H+ => (R)-3-hydroxy-cis-palm-9-eoyl-[acyl-carrier protein] + NADP+ | cytosol | 1.1.1.100 | TD01GL002267 | -
3-hydroxyacyl-[acyl-carrier-protein] dehydratase (n-C16:1) | (R)-3-hydroxy-cis-palm-9-eoyl-[acyl-carrier protein] => H2O + Trans-3-cis-9-palmitoleoyl-[acyl-carrier protein] | cytosol | 4.2.1.61 | TD01GL000534 or TD01GL000148 | -
Enoyl-[acyl-carrier-protein] reductase (NADH) (n-C16:1) | NADH + H+ + Trans-3-cis-9-palmitoleoyl-[acyl-carrier protein] => NAD+ + Cis-hexadec-9-enoyl-[acyl-carrier protein] (n-C16:1) | cytosol | 1.3.1.9 | TD01GL002067 | -
Fatty-acyl-ACP hydrolase | H2O + Cis-hexadec-9-enoyl-[acyl-carrier protein] (n-C16:1) => Acyl carrier protein + H+ + Hexadecenoate (n-C16:1) | cytosol | 3.1.2.14 | TD01GL001271 | -
Acyl-[acyl-carrier-protein] synthetase  (n-C16:0) | Acyl carrier protein + ATP + Hexadecanoate (n-C16:0) => AMP + Diphosphate + Palmitoyl-ACP (n-C16:0ACP) | cytosol | 6.2.1.20 | TD01GL000828 and TD01GL002266 | -
3-oxoacyl-[acyl-carrier-protein] synthase (n-C18:0) | Malonyl-[acyl-carrier protein] + H+ + Palmitoyl-ACP (n-C16:0ACP) => 3-Oxooctadecanoyl-[acyl-carrier protein] + Acyl carrier protein + CO2 | cytosol | 2.3.1.41 | TD01GL002265 or TD01GL000147 | -
3-oxoacyl-[acyl-carrier-protein] reductase (n-C18:0) | 3-Oxooctadecanoyl-[acyl-carrier protein] + NADPH + H+ <=> (R)-3-Hydroxyoctadecanoyl-[acyl-carrier protein] + NADP+ | cytosol | 1.1.1.100 | TD01GL002267 | -
Acyl-[acyl-carrier-protein] synthetase (n-C14:0) | Acyl carrier protein + ATP + Tetradecanoate (n-C14:0) => AMP + Diphosphate + Myristoyl-ACP (n-C14:0ACP) | cytosol | 6.2.1.20 | TD01GL000828 and TD01GL002266 | -
3-oxoacyl-[acyl-carrier-protein] synthase (n-C16:0) | Malonyl-[acyl-carrier protein] + H+ + Myristoyl-ACP (n-C14:0ACP) => 3-Oxohexadecanoyl-[acyl-carrier protein] + Acyl carrier protein + CO2 | cytosol | 2.3.1.86 | TD01GL002265 or TD01GL000147 | -
Acyl-[acyl-carrier-protein] synthetase  (n-C8:0) | Acyl carrier protein + ATP + Octanoate (n-C8:0) => AMP + Diphosphate + Octanoyl-ACP (n-C8:0ACP) | cytosol | 6.2.1. | TD01GL000828 and TD01GL002266 | -
3-oxoacyl-[acyl-carrier-protein] synthase (n-C10:0) | Malonyl-[acyl-carrier protein] + H+ + Octanoyl-ACP (n-C8:0ACP) => 3-Oxodecanoyl-[acyl-carrier protein] + Acyl carrier protein + CO2 | cytosol | 2.3.1.86 | TD01GL002265 or TD01GL000147 | -
Acyl-[acyl-carrier-protein] synthetase  (n-C10:0) | Acyl carrier protein + ATP + Decanoate (n-C10:0) => AMP + Diphosphate + Decanoyl-ACP (n-C10:0ACP) | cytosol | 6.2.1.20 | TD01GL000828 and TD01GL002266 | -
3-oxoacyl-[acyl-carrier-protein] synthase (n-C12:0) | Malonyl-[acyl-carrier protein] + H+ + Decanoyl-ACP (n-C10:0ACP) => 3-Oxododecanoyl-[acyl-carrier protein] + Acyl carrier protein + CO2 | cytosol | 2.3.1.86 | TD01GL002265 or TD01GL000147 | -
Fatty-acyl-ACP hydrolase | H2O + Decanoyl-ACP (n-C10:0ACP) => Acyl carrier protein + H+ + Decanoate (n-C10:0) | cytosol | 3.1.2.21 | TD01GL001271 | -
Fatty-acyl-ACP hydrolase | H2O + Octanoyl-ACP (n-C8:0ACP) => Acyl carrier protein + Octanoate (n-C8:0) + H+ | cytosol | 3.1.2.21 | TD01GL001271 | -
Fatty-acyl-ACP hydrolase | H2O + Myristoyl-ACP (n-C14:0ACP) => Acyl carrier protein + H+ + Tetradecanoate (n-C14:0) | cytosol | 3.1.2.14 | TD01GL001271 | -
Fatty-acyl-ACP hydrolase | H2O + Palmitoyl-ACP (n-C16:0ACP) => Acyl carrier protein + Hexadecanoate (n-C16:0) + H+ | cytosol | 3.1.2.14 | TD01GL001271 | -
Enoyl-[acyl-carrier-protein] reductase (NADPH) (n-C16:1) | NADPH + H+ + Trans-3-cis-9-palmitoleoyl-[acyl-carrier protein] => NADP+ + Cis-hexadec-9-enoyl-[acyl-carrier protein] (n-C16:1) | cytosol | 1.3.1.10 | TD01GL002067 | -
Fatty-acyl-ACP hydrolase | H2O + Cis-tetradec-7-enoyl-[acyl-carrier protein] (n-C14:1) => Acyl carrier protein + H+ + Tetradecenoate (n-C14:1) | cytosol | 3.1.2.14 | TD01GL001271 | -
Fatty-acyl-ACP hydrolase | H2O + Dodecanoyl-ACP (n-C12:0ACP) => Acyl carrier protein + H+ + Dodecanoate (n-C12:0) | cytosol | 3.1.2.21 | TD01GL001271 | -
Fatty-acid-CoA ligase (hexadecenoate transport via vectoral Co-A coupling) | ATP [cytosol] + CoA [cytosol] + H+ [periplasm] + Hexadecenoate (n-C16:1) [periplasm] => AMP [cytosol] + Diphosphate [cytosol] + H+ [cytosol] + Hexadecenoyl-CoA (n-C16:1CoA) [cytosol] | several | - | TD01GL001277 | -
Fatty-acid-CoA thioesterase (hexadecenoate) | H2O + Hexadecenoyl-CoA (n-C16:1CoA) => CoA + H+ + Hexadecenoate (n-C16:1) | cytosol | - | TD01GL003102 | -
Fatty-acid-CoA ligase (tetradecanoate transport via vectoral Co-A coupling) | ATP [cytosol] + CoA [cytosol] + H+ [periplasm] + Tetradecanoate (n-C14:0) [periplasm] => AMP [cytosol] + Diphosphate [cytosol] + H+ [cytosol] + Tetradecanoyl-CoA (n-C14:0CoA) [cytosol] | several | - | TD01GL001277 | -
Fatty-acid-CoA thioesterase (tetradecanoate) | H2O + Tetradecanoyl-CoA (n-C14:0CoA) => CoA + H+ + Tetradecanoate (n-C14:0) | cytosol | 3.1.2.2 | TD01GL003102 | -
Fatty-acid-CoA ligase (tetradecenoate transport via vectoral Co-A coupling) | ATP [cytosol] + CoA [cytosol] + H+ [periplasm] + Tetradecenoate (n-C14:1) [periplasm] => AMP [cytosol] + Diphosphate [cytosol] + H+ [cytosol] + Tetradecenoyl-CoA (n-C14:1CoA) [cytosol] | several | - | TD01GL001277 | -
Fatty-acid-CoA thioesterase (tetradecenoate) | H2O + Tetradecenoyl-CoA (n-C14:1CoA) => CoA + H+ + Tetradecenoate (n-C14:1) | cytosol | - | TD01GL003102 | -
Fatty-acid-CoA ligase (octadecanoate transport via vectoral Co-A coupling) | ATP [cytosol] + CoA [cytosol] + H+ [periplasm] + Octadecanoate (n-C18:0) [periplasm] => AMP [cytosol] + Diphosphate [cytosol] + H+ [cytosol] + Stearoyl-CoA (n-C18:0CoA) [cytosol] | several | - | TD01GL001277 | -
Fatty-acid-CoA ligase (octanoate transport via vectoral Co-A coupling) | ATP [cytosol] + CoA [cytosol] + Octanoate (n-C8:0) [periplasm] + H+ [periplasm] => AMP [cytosol] + Octanoyl-CoA (n-C8:0CoA) [cytosol] + Diphosphate [cytosol] + H+ [cytosol] | several | - | TD01GL001277 | -
Fatty-acid-CoA thioesterase (octanoate) | H2O + Octanoyl-CoA (n-C8:0CoA) => CoA + Octanoate (n-C8:0) + H+ | cytosol | - | TD01GL003102 | -
Fatty-acid-CoA ligase (decanoate transport via vectoral Co-A coupling) | ATP [cytosol] + CoA [cytosol] + H+ [periplasm] + Decanoate (n-C10:0) [periplasm] => AMP [cytosol] + Diphosphate [cytosol] + H+ [cytosol] + Decanoyl-CoA (n-C10:0CoA) [cytosol] | several | - | TD01GL001277 | -
Fatty-acid-CoA thioesterase (decanoate) | H2O + Decanoyl-CoA (n-C10:0CoA) => CoA + H+ + Decanoate (n-C10:0) | cytosol | 3.1.2.2 | TD01GL003102 | -
Fatty-acid-CoA ligase (hexanoate transport via vectoral Co-A coupling) | ATP [cytosol] + CoA [cytosol] + Hexanoate (n-C6:0) [periplasm] + H+ [periplasm] => AMP [cytosol] + Diphosphate [cytosol] + H+ [cytosol] + Hexanoyl-CoA (n-C6:0CoA) [cytosol] | several | - | TD01GL001277 | -
Fatty-acid-CoA thioesterase (hexanoate) | H2O + Hexanoyl-CoA (n-C6:0CoA) => CoA + Hexanoate (n-C6:0) + H+ | cytosol | - | TD01GL003102 | -
Trans-2-decenoyl-ACP isomerase | Trans-Dec-2-enoyl-[acyl-carrier protein] <=> Cis-dec-3-enoyl-[acyl-carrier protein] (n-C10:1) | cytosol | - | TD01GL000148 | -
3-oxoacyl-[acyl-carrier-protein] synthase (n-C12:1) | Malonyl-[acyl-carrier protein] + H+ + Cis-dec-3-enoyl-[acyl-carrier protein] (n-C10:1) => 3-oxo-cis-dodec-5-enoyl-[acyl-carrier protein] + Acyl carrier protein + CO2 | cytosol | 2.3.1.41 | TD01GL000147 | -
3-oxoacyl-[acyl-carrier-protein] reductase (n-C12:1) | 3-oxo-cis-dodec-5-enoyl-[acyl-carrier protein] + NADPH + H+ => (R)-3-hydroxy-cis-dodec-5-enoyl-[acyl-carrier protein] + NADP+ | cytosol | 1.1.1.100 | TD01GL002267 | -
3-hydroxyacyl-[acyl-carrier-protein] dehydratase (n-C12:1) | (R)-3-hydroxy-cis-dodec-5-enoyl-[acyl-carrier protein] => H2O + Trans-3-cis-5-dodecenoyl-[acyl-carrier protein] | cytosol | 4.2.1.61 | TD01GL000534 or TD01GL000148 | -
Enoyl-[acyl-carrier-protein] reductase (NADH) (n-C12:1) | NADH + H+ + Trans-3-cis-5-dodecenoyl-[acyl-carrier protein] => NAD+ + Cis-dodec-5-enoyl-[acyl-carrier protein] (n-C12:1) | cytosol | 1.3.1.9 | TD01GL002067 | -
3-oxoacyl-[acyl-carrier-protein] synthase (n-C14:1) | Malonyl-[acyl-carrier protein] + H+ + Cis-dodec-5-enoyl-[acyl-carrier protein] (n-C12:1) => 3-oxo-cis-myristol-7-eoyl-[acyl-carrier protein] + Acyl carrier protein + CO2 | cytosol | 2.3.1.41 | TD01GL000147 | -
3-oxoacyl-[acyl-carrier-protein] reductase (n-C14:1) | 3-oxo-cis-myristol-7-eoyl-[acyl-carrier protein] + NADPH + H+ => (R)-3-hydroxy-cis-myristol-7-eoyl-[acyl-carrier protein] + NADP+ | cytosol | 1.1.1.100 | TD01GL002267 | -
3-hydroxyacyl-[acyl-carrier-protein] dehydratase (n-C14:1) | (R)-3-hydroxy-cis-myristol-7-eoyl-[acyl-carrier protein] => H2O + Trans-3-cis-7-myristoleoyl-[acyl-carrier protein] | cytosol | 4.2.1.61 | TD01GL000534 or TD01GL000148 | -
Enoyl-[acyl-carrier-protein] reductase (NADH) (n-C14:1) | NADH + H+ + Trans-3-cis-7-myristoleoyl-[acyl-carrier protein] => NAD+ + Cis-tetradec-7-enoyl-[acyl-carrier protein] (n-C14:1) | cytosol | 1.3.1.9 | TD01GL002067 | -
Enoyl-[acyl-carrier-protein] reductase (NADPH) (n-C14:1) | NADPH + H+ + Trans-3-cis-7-myristoleoyl-[acyl-carrier protein] => NADP+ + Cis-tetradec-7-enoyl-[acyl-carrier protein] (n-C14:1) | cytosol | 1.3.1.10 | TD01GL002067 | -
Enoyl-[acyl-carrier-protein] reductase (NADPH) (n-C12:1) | NADPH + H+ + Trans-3-cis-5-dodecenoyl-[acyl-carrier protein] => NADP+ + Cis-dodec-5-enoyl-[acyl-carrier protein] (n-C12:1) | cytosol | 1.3.1.10 | TD01GL002067 | -
Enoyl-[acyl-carrier-protein] reductase (NADH) (n-C6:0) | Trans-Hex-2-enoyl-[acyl-carrier protein] + NADH + H+ => NAD+ + Hexanoyl-ACP (n-C6:0ACP) | cytosol | 2.3.1.- | TD01GL002067 | -
3-oxoacyl-[acyl-carrier-protein] synthase (n-C8:0) | Malonyl-[acyl-carrier protein] + H+ + Hexanoyl-ACP (n-C6:0ACP) => 3-Oxooctanoyl-[acyl-carrier protein] + Acyl carrier protein + CO2 | cytosol | 2.3.1.86 | TD01GL002265 or TD01GL000147 | -
Enoyl-[acyl-carrier-protein] reductase (NADPH) (n-C16:0) | Trans-Hexadec-2-enoyl-[acyl-carrier protein] + NADPH + H+ => NADP+ + Palmitoyl-ACP (n-C16:0ACP) | cytosol | 1.3.1.10 | TD01GL002067 | -
Enoyl-[acyl-carrier-protein] reductase (NADH) (n-C12:0) | Trans-Dodec-2-enoyl-[acyl-carrier protein] + NADH + H+ => NAD+ + Dodecanoyl-ACP (n-C12:0ACP) | cytosol | 2.3.1.- | TD01GL002067 | -
Enoyl-[acyl-carrier-protein] reductase (NADPH) (n-C6:0) | Trans-Hex-2-enoyl-[acyl-carrier protein] + NADPH + H+ => NADP+ + Hexanoyl-ACP (n-C6:0ACP) | cytosol | 2.3.1.86 | TD01GL002067 | -
Enoyl-[acyl-carrier-protein] reductase (NADH) (n-C18:0) | NADH + Trans-octadec-2-enoyl-[acyl-carrier protein] + H+ => NAD+ + Octadecanoyl-ACP (n-C18:0ACP) | cytosol | 1.3.1.9 | TD01GL002067 | -
Enoyl-[acyl-carrier-protein] reductase (NADPH) (n-C8:0) | Trans-Oct-2-enoyl-[acyl-carrier protein] + NADPH + H+ => NADP+ + Octanoyl-ACP (n-C8:0ACP) | cytosol | 2.3.1.86 | TD01GL002067 | -
Enoyl-[acyl-carrier-protein] reductase (NADH) (n-C8:0) | Trans-Oct-2-enoyl-[acyl-carrier protein] + NADH + H+ => NAD+ + Octanoyl-ACP (n-C8:0ACP) | cytosol | 2.3.1.- | TD01GL002067 | -
Enoyl-[acyl-carrier-protein] reductase (NADPH) (n-C14:0) | NADPH + H+ + Trans-Tetradec-2-enoyl-[acyl-carrier protein] => NADP+ + Myristoyl-ACP (n-C14:0ACP) | cytosol | 2.3.1.86 | TD01GL002067 | -
Enoyl-[acyl-carrier-protein] reductase (NADH) (n-C10:0) | Trans-Dec-2-enoyl-[acyl-carrier protein] + NADH + H+ => NAD+ + Decanoyl-ACP (n-C10:0ACP) | cytosol | 2.3.1.- | TD01GL002067 | -
Enoyl-[acyl-carrier-protein] reductase (NADH) (n-C14:0) | NADH + H+ + Trans-Tetradec-2-enoyl-[acyl-carrier protein] => NAD+ + Myristoyl-ACP (n-C14:0ACP) | cytosol | 2.3.1.- | TD01GL002067 | -
Enoyl-[acyl-carrier-protein] reductase (NADPH) (n-C18:0) | NADPH + Trans-octadec-2-enoyl-[acyl-carrier protein] + H+ => NADP+ + Octadecanoyl-ACP (n-C18:0ACP) | cytosol | 1.3.1.10 | TD01GL002067 | -
Enoyl-[acyl-carrier-protein] reductase (NADPH) (n-C10:0) | Trans-Dec-2-enoyl-[acyl-carrier protein] + NADPH + H+ => NADP+ + Decanoyl-ACP (n-C10:0ACP) | cytosol | 2.3.1.86 | TD01GL002067 | -
Enoyl-[acyl-carrier-protein] reductase (NADH) (n-C16:0) | Trans-Hexadec-2-enoyl-[acyl-carrier protein] + NADH + H+ => NAD+ + Palmitoyl-ACP (n-C16:0ACP) | cytosol | 1.3.1.9 | TD01GL002067 | -
Enoyl-[acyl-carrier-protein] reductase (NADPH) (n-C12:0) | Trans-Dodec-2-enoyl-[acyl-carrier protein] + NADPH + H+ => NADP+ + Dodecanoyl-ACP (n-C12:0ACP) | cytosol | 2.3.1.86 | TD01GL002067 | -
3-oxoacyl-[acyl-carrier-protein] reductase (n-C4:0) | Acetoacetyl-ACP + NADPH + H+ <=> NADP+ + (3R)-3-Hydroxyacyl-[acyl-carrier protein] | cytosol | 1.1.1.100 | TD01GL002267 | -
3-hydroxyacyl-[acyl-carrier-protein] dehydratase (n-C4:0) | (3R)-3-Hydroxyacyl-[acyl-carrier protein] => But-2-enoyl-[acyl-carrier protein] + H2O | cytosol | 4.2.1.58 | TD01GL000534 or TD01GL000148 | -
Enoyl-[acyl-carrier-protein] reductase (NADPH) (n-C4:0) | But-2-enoyl-[acyl-carrier protein] + NADPH + H+ => NADP+ + Butyryl-ACP (n-C4:0ACP) | cytosol | 2.3.1.86 | TD01GL002067 | -
3-oxoacyl-[acyl-carrier-protein] synthase (n-C6:0) | Malonyl-[acyl-carrier protein] + H+ + Butyryl-ACP (n-C4:0ACP) => 3-Oxohexanoyl-[acyl-carrier protein] + Acyl carrier protein + CO2 | cytosol | 2.3.1.86 | TD01GL002265 or TD01GL000147 | -
Enoyl-[acyl-carrier-protein] reductase (NADH) (n-C4:0) | But-2-enoyl-[acyl-carrier protein] + NADH + H+ => NAD+ + Butyryl-ACP (n-C4:0ACP) | cytosol | 2.3.1.- | TD01GL002067 | -

Genes: TD01GL003773, TD01GL002265, TD01GL000147, TD01GL000828, TD01GL002266, TD01GL003775, TD01GL002304, TD01GL002301, TD01GL002306, TD01GL002305, TD01GL001277, TD01GL003102, TD01GL000534, TD01GL000148, TD01GL002067, TD01GL002267, TD01GL001271, TD01GL002531